Lactobacillus salivarius strain 866_LSAL (Tjmoutinho/Lactobacillus): alpha-Linolenic acid metabolism
Organism: Ligilactobacillus salivarius
3 reactions and 2 genes.
The model file names no subsystems; reactions are grouped by the subsystem or pathway that their identifiers have in BiGG, VMH, KEGG or MetaCyc, so a group may be only a fragment of its pathway.

1. rxn07680, EC 1.1.1.211, 1.1.1.35
   NAD + 3-Hydroxy-OPC8-CoA ⇌ NADH + H+ + 3-Oxo-OPC8-CoA  (cytosol)
   Genes: 1624_._27_._peg_._1558 or 1624_._27_._peg_._1559

2. rxn07688, EC 1.1.1.211, 1.1.1.35
   NAD + 3-Hydroxy-OPC4-CoA ⇌ NADH + H+ + 3-Oxo-OPC4-CoA  (cytosol)
   Genes: 1624_._27_._peg_._1558 or 1624_._27_._peg_._1559

3. rxn07684, EC 1.1.1.211, 1.1.1.35
   NAD + 3-Hydroxy-OPC6-CoA ⇌ NADH + H+ + 3-Oxo-OPC6-CoA  (cytosol)
   Genes: 1624_._27_._peg_._1558 or 1624_._27_._peg_._1559

Genes: 1624_._27_._peg_._1558, 1624_._27_._peg_._1559